Propanoate metabolism in Thermococcus barophilus (strain DSM 11836 / MP)
Subsystem of Path2Models BMID000000140688, a genome-scale metabolic model of Thermococcus barophilus (strain DSM 11836 / MP). It holds 8 reactions and 18 genes.
The model assigns no subsystems; reactions are grouped by the KEGG pathway of their KEGG reaction, so a group may be only a fragment of its pathway. Arrows are two-way because the pipeline did not curate directions.

- CoA + acetoacetyl-CoA(4-) ⇌ 2 acetyl-CoA(4-) in the intracellular. Acetyl-CoA:acetyl-CoA C-acetyltransferase (EC 2.3.1.16, 2.3.1.9), encoded by TERMP_RS06490.
- succinyl-CoA(5-) ⇌ (R)-methylmalonyl-CoA(5-) in the intracellular. (R)-Methylmalonyl-CoA CoA-carbonylmutase (EC 5.4.99.2), encoded by TERMP_RS05285 or TERMP_RS06420.
- (R)-methylmalonyl-CoA(5-) ⇌ (S)-methylmalonyl-CoA(5-) in the intracellular. Methylmalonyl-CoA epimerase (EC 5.1.99.1), encoded by mce.
- 3-oxopropanoate + L-glutamate ⇌ beta-alanine zwitterion + 2-oxoglutarate in the intracellular. beta-alanine:2-oxoglutarate aminotransferase (EC 2.6.1.19, 2.6.1.55), encoded by TERMP_RS06350 or TERMP_RS07615 or TERMP_RS08510 or MetaCyc_GH3I_1309_MONOMER or MetaCyc_GH3I_1753_MONOMER.
- 3-oxopropanoate + L-alanine zwitterion ⇌ beta-alanine zwitterion + pyruvate in the intracellular. L-Alanine:3-oxopropanoate aminotransferase (EC 2.6.1.18), encoded by TERMP_RS06350 or TERMP_RS07615 or TERMP_RS08510.
- ADP + propionyl-CoA(4-) + phosphate ⇌ CoA + ATP + propionate in the intracellular. Propanoate:CoA ligase (ADP-forming) (EC 6.2.1.13), encoded by TERMP_RS03845 or acs.
- 2 H(+) + CO(2) + 2 reduced ferredoxin + propionyl-CoA(4-) ⇌ CoA + 2-oxobutanoate + 2 oxidized ferredoxin in the intracellular. 2-oxobutanoate:ferredoxin 2-oxidoreductase (CoA-propanoylating) (EC 1.2.7.1, 1.2.7.2), encoded by porB or porA or porD or TERMP_RS07715 or porA or TERMP_RS07730.
- H(+) + NADH(2-) + propanal ⇌ propan-1-ol + NAD(+) in the intracellular. Propane-1,3-diol:NAD+ 1-oxidoreductase (EC 1.1.1.1, 1.1.1.202), encoded by MetaCyc_GH3I_22_MONOMER or MetaCyc_GH3I_642_MONOMER.